Retinol metabolism in Zobellia galactanivorans (strain DSM 12802 / CIP 106680 / NCIMB 13871 / Dsij)
Subsystem of Path2Models BMID000000140290, a genome-scale metabolic model of Zobellia galactanivorans (strain DSM 12802 / CIP 106680 / NCIMB 13871 / Dsij). It holds 2 reactions and 1 gene.
The model assigns no subsystems; reactions are grouped by the KEGG pathway of their KEGG reaction, so a group may be only a fragment of its pathway. Arrows are two-way because the pipeline did not curate directions.

1. retinol:NAD+ oxidoreductase, EC 1.1.1.1, 1.1.1.105
   H(+) + NADH(2-) + retinal <-> all-trans-retinol + NAD(+)  (intracellular)
   Genes: zobellia_4674
   KEGG R02124

2. retinol: NADP+ oxidoreductase, EC 1.1.1.-, 1.1.1.105, 1.1.1.300
   H(+) + retinal + NADPH <-> all-trans-retinol + NADP(+)  (intracellular)
   Genes: zobellia_4674
   KEGG R08379